Starch and sucrose metabolism in Clostridium perfringens E str JGS1987
Subsystem of AGORA2 Clostridium perfringens E str JGS1987, a genome-scale metabolic model of Clostridium perfringens E str JGS1987, version 2.01. It holds 32 reactions and 27 genes.

1. 2-Deoxy-D-glucose 6-phosphate phosphohydrolase, EC 3.1.3.68
   2-Deoxy-D-glucose 6-phosphate + H2O <-> 2-deoxy-D-glucose + H+ + phosphate  (cytosol)
   Genes: WP_003463016.1

2. Alpha-Amylase, Extracellular (Strch1 -> Strch2)
   8 H2O + starch, structure 1 (1,6-{7[1,4-Glc], 4[1,4-Glc]}) -> 8 D-glucose + starch, structure 2 (1,6-{2[1,4-Glc], [1,4-Glc]})  (extracellular space)

3. Oligo-1, 6-Glucosidase (Strch2 ->Strch3), Extracellular
   H2O + starch, structure 2 (1,6-{2[1,4-Glc], [1,4-Glc]}) -> D-glucose + Maltose  (extracellular space)

4. 1,4-beta-D-Glucan glucohydrolase, EC 3.2.1.21
   cellobiose + H2O -> 2 D-glucose  (cytosol)
   Genes: AC3_RS04150

5. beta-glucosidase (methyl-alpha-D-glucoside), EC 3.2.1.21
   H2O + alpha-Methyl-D-glucoside <-> D-glucose + methanol  (cytosol)
   Genes: AC3_RS04150

6. beta-glucosidase, EC 3.2.1.21
   H2O + beta-Methylglucoside <-> D-glucose + methanol  (cytosol)
   Genes: AC3_RS04150

7. Maltose phosphorylase, EC 2.4.1.8
   Maltose + phosphate <-> beta D-Glucose 1-phosphate + D-glucose  (cytosol)
   Genes: AC3_RS09655 and AC3_RS09655

8. alpha,alpha-Trehalose:orthophosphate beta-D-glucosyltransferase, EC 2.4.1.64
   phosphate + Trehalose <-> beta D-Glucose 1-phosphate + D-glucose  (cytosol)
   Genes: AC3_RS09655 and AC3_RS09655

9. Sucrose:sucrose 1F-beta-D-fructosyltransferase
   2 Sucrose <-> 1F-beta-D-Fructosylsucrose + D-glucose  (cytosol)
   Genes: AC3_RS05660 or WP_003452832.1

10. Maltodextrin glucosidase (dextrin), EC 3.2.1.20
   Dextrin + 5 H2O -> 6 D-glucose  (cytosol)
   Genes: WP_003461142.1

11. beta-fructofuranosidase, EC 3.2.1.26
   H2O + Sucrose 6-phosphate -> D-Fructose + D-Glucose 6-phosphate  (cytosol)

12. glycogen synthase (ADPGlc), EC 2.4.1.21
   ADP alpha-D-glucoside(2-) -> ADP + Glycogen + H+  (cytosol)
   Genes: AC3_RS17075

13. glycogen phosphorylase
   Glycogen + phosphate -> D-Glucose 1-phosphate  (cytosol)
   Genes: AC3_RS04330 or (WP_004456959.1 or AC3_RS17070)

14. 3 phospho D glyceroyl phosphate alpha D glucose 1 phosphate 6 phosphotransferase
   3-Phospho-D-glyceroyl phosphate + D-Glucose 1-phosphate <-> 3-Phospho-D-glycerate + Alpha-D-Glucose 1,6-bisphosphate  (cytosol)
   Genes: WP_003454596.1 or AC3_RS05520 or AC3_RS00940

15. Maltodextrin phosphorylase (maltopentaose), EC 2.4.1.1
   maltopentaose + phosphate <-> D-Glucose 1-phosphate + Maltotetraose  (cytosol)
   Genes: AC3_RS04330

16. Maltodextrin phosphorylase (maltohexaose), EC 2.4.1.1
   Maltohexaose + phosphate <-> D-Glucose 1-phosphate + maltopentaose  (cytosol)
   Genes: AC3_RS04330

17. Maltodextrin phosphorylase (maltoheptaose), EC 2.4.1.1
   maltoheptaose + phosphate <-> D-Glucose 1-phosphate + Maltohexaose  (cytosol)
   Genes: AC3_RS04330

18. Amylomaltase (maltohexaose), EC 2.4.1.25
   Maltose + Maltohexaose -> D-glucose + maltoheptaose  (cytosol)
   Genes: AC3_RS04335

19. Maltodextrin glucosidase (maltoheptaose), EC 3.2.1.1
   H2O + maltoheptaose -> D-glucose + Maltohexaose  (cytosol)
   Genes: WP_003461142.1

20. Maltodextrin glucosidase (maltohexaose), EC 3.2.1.1
   H2O + Maltohexaose -> D-glucose + maltopentaose  (cytosol)
   Genes: WP_003461142.1

21. Amylomaltase (maltopentaose), EC 2.4.1.25
   Maltose + maltopentaose -> D-glucose + Maltohexaose  (cytosol)
   Genes: AC3_RS04335

22. Maltodextrin glucosidase (maltopentaose), EC 3.2.1.1
   H2O + maltopentaose -> D-glucose + Maltotetraose  (cytosol)
   Genes: WP_003461142.1

23. Amylomaltase (maltotetraose), EC 2.4.1.25
   Maltose + Maltotetraose -> D-glucose + maltopentaose  (cytosol)
   Genes: AC3_RS04335

24. Maltodextrin glucosidase (maltotetraose), EC 3.2.1.1
   H2O + Maltotetraose -> D-glucose + maltotriose  (cytosol)
   Genes: WP_003461142.1

25. Amylomaltase (maltotriose), EC 2.4.1.25
   Maltose + maltotriose -> D-glucose + Maltotetraose  (cytosol)
   Genes: AC3_RS04335

26. Maltodextrin Glucosidase (Maltotriose), EC 3.2.1.20
   H2O + maltotriose -> D-glucose + Maltose  (cytosol)
   Genes: WP_003461142.1

27. Alpha-Glucosidase, EC 3.2.1.20
   H2O + Maltose -> 2 D-glucose  (cytosol)
   Genes: WP_003461142.1 or (WP_003462286.1 or AC3_RS00670 or AC3_RS04340 or WP_003463190.1) or AC3_RS10795 or (AC3_RS07930 or WP_003463203.1 or WP_003463820.1)

28. maltose O-acetyltransferase, EC 2.3.1.79
   Acetyl-CoA + Maltose <-> Acetyl-maltose + CoA  (cytosol)
   Genes: AC3_RS17885

29. Isomaltose 6-alpha-D-glucanohydrolase, EC 3.2.1.10
   H2O + Isomaltose, Brachiose -> 2 D-glucose  (cytosol)
   Genes: WP_003461142.1

30. maltose-6-phosphate hydrolase, EC 3.2.1.122
   H2O + Maltose 6-phosphate -> D-Glucose 6-phosphate + D-glucose  (cytosol)
   Genes: AC3_RS06730

31. trehalose-6-phosphate hydrolase, EC 3.2.1.93
   H2O + alpha,alpha-Trehalose 6-phosphate -> D-Glucose 6-phosphate + D-glucose  (cytosol)
   Genes: AC3_RS15345

32. Alpha, Alpha-Trehalase, EC 3.2.1.28
   H2O + Trehalose -> 2 D-glucose  (cytosol)
   Genes: AC3_RS06990 or WP_003462806.1